One subsystem of Lactobacillus pentosus strain FL0421 (Tjmoutinho/Lactobacillus), a genome-scale metabolic model of Lactiplantibacillus pentosus: 3 reactions and 3 genes.
The model file names no subsystems; reactions are grouped by the subsystem or pathway that their identifiers have in BiGG, VMH, KEGG or MetaCyc, so a group may be only a fragment of its pathway.

1. CTP:ethanolamine-phosphate cytidylyltransferase, EC 2.7.7.14
   CTP + Ciliatine <=> PPi + H+ + CMPciliatine  (cytosol)
   Genes: 1589_._8_._peg_._1705

2. (2-Aminoethyl)phosphonate:pyruvate aminotransferase, EC 2.6.1.37
   Pyruvate + Ciliatine <=> L-Alanine + Phosphonoacetaldehyde  (cytosol)
   Genes: 1589_._8_._peg_._2196

3. 2-Phosphonoacetaldehyde phosphonohydrolase, EC 3.11.1.1
   H2O + Phosphonoacetaldehyde => Phosphate + H+ + Acetaldehyde  (cytosol)
   Genes: 1589_._8_._peg_._2195

Genes: 1589_._8_._peg_._1705, 1589_._8_._peg_._2195, 1589_._8_._peg_._2196

Subsystem: Phosphonate and phosphinate metabolism